Leptolyngbya_sp.O-77 (paromita98/RECONSTRUCTION-OF-GENOME-SCALE-METABOLIC-MODEL): oleate biosynthesis II (animals and fungi)
Organism: an organism or community that the file does not name
15 reactions and 2 genes.

- H2O + Palmitoyl-CoA → H+ + CoA + Palmitate in the cytosol. Palmitoyl-CoA hydrolase (EC 3.1.2.2), no gene assigned.
- 2 H+ + O2 + strcoa + 2 Ferrocytochrome b5 → 2 H2O + Oleoyl-CoA + 2 Ferricytochrome b5 in the cytosol. MGDG specific palmitate delta-7 desaturase  [SP:A8J015_CHLRE] (EC 1.14.19.1), encoded by NZ_AP017367_1_3617362_3618093 or NZ_AP017367_1_4100276_4099557.
- H2O + Oleoyl-CoA → H+ + CoA + Oleate in the cytosol. Oleoyl-CoA hydrolase (EC 3.1.2.2), no gene assigned.
- H2O + Decanoyl-CoA → H+ + CoA + Decanoate in the cytosol. decanoyl-CoA hydrolase (EC 3.1.2.2), no gene assigned.
- H2O + Lauroyl-CoA → H+ + CoA + ddca in the cytosol. lauroyl-CoA hydrolase (EC 3.1.2.2), no gene assigned.
- H2O + Myristoyl-CoA → H+ + CoA + Myristic acid in the cytosol. myristoyl-CoA hydrolase (EC 3.1.2.2), no gene assigned.
- H2O + strcoa → H+ + CoA + ocdca in the cytosol. Stearoyl-CoA hydrolase (EC 3.1.2.2), no gene assigned.
- H2O + Icosanoyl-CoA → 2 H+ + CoA + Arachidic acid in the cytosol. Icosanoyl-CoA hydrolase (EC 3.1.2.2), no gene assigned.
- H2O + Linoleoyl-CoA → 2 H+ + CoA + Linoleate in the cytosol. Linoleoyl-CoA hydrolase (EC 3.1.2.2), no gene assigned.
- H2O + alpha-Linolenoyl-CoA → 2 H+ + CoA + Linolenate in the cytosol. rxn11713 (EC 3.1.2.2), no gene assigned.
- H2O + (5Z,8Z,11Z,14Z,17Z)-Icosapentaenoyl-CoA → 2 H+ + CoA + Eicosapentaenoic acid in the cytosol. rxn11714 (EC 3.1.2.2), no gene assigned.
- H2O + (4Z,7Z,10Z,13Z,16Z,19Z)-Docosahexaenoyl-CoA → 2 H+ + CoA + Docosahexaenoic acid in the cytosol. rxn11715 (EC 3.1.2.2), no gene assigned.
- H2O + gamma-Linolenoyl-CoA → 2 H+ + CoA + Gamolenic acid in the cytosol. rxn11716 (EC 3.1.2.2), no gene assigned.
- H2O + 8,11,14-Icosatrienoyl-CoA → 2 H+ + CoA + 8,11,14-Icosatrienoate in the cytosol. rxn11717 (EC 3.1.2.2), no gene assigned.
- H2O + Arachidonyl-CoA → 2 H+ + CoA + Arachidonate in the cytosol. rxn11718 (EC 3.1.2.2), no gene assigned.